Citric Acid Cycle in an organism or community that the file does not name
Subsystem of SRR9220424.asm1 (Gibbons-Lab/2021_microbiome_course_data), a genome-scale metabolic model of an organism or community that the file does not name. It holds 14 reactions and 23 genes.
The model file names no subsystems; reactions are grouped by the subsystem or pathway that their identifiers have in BiGG, VMH, KEGG or MetaCyc, so a group may be only a fragment of its pathway.

- FADH2 + Fumarate → FAD + Succinate in the cytosol. FRD (EC 1.3.5.1), encoded by k79_214_87.
- Fumarate + Menaquinol 8 → Menaquinone 8 + Succinate in the cytosol. Fumarate reductase, encoded by k79_110_24 or k79_214_87 or k79_327_6 or (k79_110_24 and k79_214_87).
- 2-Demethylmenaquinol 8 + Fumarate → 2-Demethylmenaquinone 8 + Succinate in the cytosol. Fumarate reductase (EC 1.3.99.1), encoded by k79_110_24 or k79_214_87 or k79_327_6 or (k79_110_24 and k79_214_87).
- Fumarate + H2O ⇌ L-Malate in the cytosol. Fumarase (EC 4.2.1.2), encoded by k79_110_23 or k79_418_16 or (k79_110_22 and k79_110_23).
- L-Malate + NAD+ ⇌ H+ + NADH + Oxaloacetate in the cytosol. Malate dehydrogenase (EC 1.1.1.299, 1.1.1.37), encoded by k79_110_33 or k79_415_7.
- Acetyl-CoA + H2O + Oxaloacetate → Citrate + CoA + H+ in the cytosol. Citrate synthase (EC 2.3.3.1, 2.3.3.16, 2.3.3.3), encoded by k79_109_17 or k79_131_12 or k79_1_5.
- Citrate ⇌ Isocitrate in the cytosol. Aconitate hydratase (EC 4.2.1.3), encoded by k79_435_6 or k79_435_7 or k79_435_8 or (k79_435_5 and k79_435_8).
- Cis-Aconitate + H2O ⇌ Isocitrate in the cytosol. Aconitase (half-reaction B, Isocitrate hydro-lyase) (EC 4.2.1.3), encoded by k79_435_5 or k79_435_6 or k79_435_7.
- Isocitrate + NADP+ ⇌ 2-Oxoglutarate + CO2 + NADPH in the cytosol. Isocitrate dehydrogenase (NADP) (EC 1.1.1.42), encoded by k79_58_8.
- 2-Oxoglutarate + CoA + NAD+ → CO2 + NADH + Succinyl-CoA in the cytosol. 2-Oxogluterate dehydrogenase (EC 1.2.1.52, 1.2.4.2, 1.8.1.4, 2.3.1.61), encoded by k79_394_11 or k79_394_17 or (k79_21_24 and k79_521_58).
- 2-Oxoglutarate + H+ → CO2 + Succinic semialdehyde in the cytosol. 2 oxoglutarate decarboxylase (EC 4.1.1.71), encoded by k79_490_4.
- Citrate ⇌ Cis-Aconitate + H2O in the cytosol. Aconitase (half-reaction A, Citrate hydro-lyase) (EC 4.2.1.3), encoded by k79_435_5 or k79_435_6 or k79_435_7.
- Citrate → Acetate + Oxaloacetate in the cytosol. Citrate lyase (EC 4.1.3.6), encoded by k79_60_10.
- FADH2 + Fumarate → FAD + Succinate in the cytosol. Succinate dehydrogenase (EC 1.3.5.1), encoded by k79_110_24 or k79_214_87 or k79_21_24 or (k79_214_86 and k79_214_87).

Genes: k79_435_6, k79_435_7, k79_435_8, k79_435_5, k79_394_11, k79_394_17, k79_21_24, k79_521_58, k79_60_10, k79_109_17, k79_131_12, k79_1_5, k79_214_87, k79_110_24, k79_327_6, k79_110_23, k79_418_16, k79_110_22, k79_58_8, k79_110_33, k79_415_7, k79_490_4, k79_214_86